Path2Models BMID000000141968: Fructose and mannose metabolism
Organism: Rahnella aquatilis HX2
26 reactions and 32 genes.
The model assigns no subsystems; reactions are grouped by the KEGG pathway of their KEGG reaction, so a group may be only a fragment of its pathway. Arrows are two-way because the pipeline did not curate directions.

1. D-fructose-1,6-bisphosphate D-glyceraldehyde-3-phosphate-lyase (glycerone-phosphate-forming) (MNXR2184_i), EC 4.1.2.13
   D-fructofuranose 1,6-bisphosphate(4-) ⇌ D-glyceraldehyde 3-phosphate + glycerone phosphate  (intracellular)
   Genes: Q7S_17730 or Q7S_22946

2. D-glyceraldehyde-3-phosphate aldose-ketose-isomerase (MNXR5115_i), EC 5.3.1.1
   glycerone phosphate ⇌ D-glyceraldehyde 3-phosphate  (intracellular)
   Genes: Q7S_21960

3. D-Fructose 1-phosphate D-glyceraldehyde-3-phosphate-lyase (MNXR2185_i), EC 4.1.2.13
   D-glyceraldehyde + glycerone phosphate ⇌ D-fructofuranose 1-phosphate(2-)  (intracellular)
   Genes: Q7S_17730 or Q7S_22946

4. Protein-N(pai)-phosphohistidine:sugar N(pai)-phosphotransferase (MNXR59461_i), EC 2.7.1.69
   2 H(+) + Protein histidine + D-fructofuranose 1-phosphate(2-) ⇌ beta-D-fructofuranose + Protein N(pi)-phospho-L-histidine  (intracellular)
   Genes: Q7S_06430

5. Protein-N(pai)-phosphohistidine:sugar N(pai)-phosphotransferase (MNXR35750_i), EC 2.7.1.69
   2 H(+) + Protein histidine + D-sorbitol-6-phosphate ⇌ D-mannitol + Protein N(pi)-phospho-L-histidine  (intracellular)
   Genes: Q7S_00160

6. Protein-N(pai)-phosphohistidine:sugar N(pai)-phosphotransferase (MNXR15097_i), EC 2.7.1.69
   2 H(+) + D-mannopyranose 6-phosphate(2-) + Protein histidine ⇌ D-mannopyranose + Protein N(pi)-phospho-L-histidine  (intracellular)
   Genes: Q7S_14610 or Q7S_14615 or Q7S_14620

7. Protein-N(pai)-phosphohistidine:sugar N(pai)-phosphotransferase (MNXR16296_i), EC 2.7.1.69
   2 H(+) + D-glucitol 6-phosphate + Protein histidine ⇌ D-glucitol + Protein N(pi)-phospho-L-histidine  (intracellular)
   Genes: Q7S_18750 or Q7S_18755 or Q7S_18760

8. ATP:D-mannose 6-phosphotransferase (MNXR2949_i), EC 2.7.1.1, 2.7.1.7
   H(+) + D-mannopyranose 6-phosphate(2-) + ADP ⇌ D-mannopyranose + ATP  (intracellular)
   Genes: Q7S_14610 or Q7S_14615 or Q7S_14620

9. alpha-D-Glucose aldose-ketose-isomerase (MNXR59201_i), EC 5.3.1.5
   alpha-D-glucose ⇌ beta-D-fructofuranose  (intracellular)
   Genes: Q7S_04675 or Q7S_12840

10. ATP:D-fructose 6-phosphotransferase (MNXR35952_i), EC 2.7.1.1, 2.7.1.4
   H(+) + ADP + beta-D-fructofuranose 6-phosphate(2-) ⇌ beta-D-fructofuranose + ATP  (intracellular)
   Genes: Q7S_17120 or Q7S_24626 or Q7S_25966

11. ATP:D-fructose 1-phosphotransferase (MNXR20480_i), EC 2.7.1.3
   H(+) + ADP + D-fructofuranose 1-phosphate(2-) ⇌ beta-D-fructofuranose + ATP  (intracellular)
   Genes: Q7S_06430

12. ATP:D-fructose-1-phosphate 6-phosphotransferase (MNXR2301_i), EC 2.7.1.56
   H(+) + D-fructofuranose 1,6-bisphosphate(4-) + ADP ⇌ ATP + D-fructofuranose 1-phosphate(2-)  (intracellular)
   Genes: Q7S_06435

13. L-Rhamnulose-1-phosphate lactaldehyde-lyase (MNXR4634_i), EC 4.1.2.19
   (S)-lactaldehyde + glycerone phosphate ⇌ L-rhamnulose 1-phosphate(2-)  (intracellular)
   Genes: Q7S_19570

14. ATP:L-rhamnulose 1-phosphotransferase (MNXR4631_i), EC 2.7.1.5
   H(+) + L-rhamnulose 1-phosphate(2-) + ADP ⇌ L-rhamnulose + ATP  (intracellular)
   Genes: Q7S_19560

15. L-Rhamnose ketol-isomerase (MNXR4630_i), EC 5.3.1.14
   L-rhamnulose ⇌ L-rhamnopyranose  (intracellular)
   Genes: Q7S_19565

16. ATP:D-fructose-6-phosphate 1-phosphotransferase (MNXR39694_i), EC 2.7.1.11
   H(+) + D-fructofuranose 1,6-bisphosphate(4-) + ADP ⇌ ATP + beta-D-fructofuranose 6-phosphate(2-)  (intracellular)
   Genes: Q7S_03610 or Q7S_21970 or Q7S_02290 or Q7S_21935

17. D-Fructose-1,6-bisphosphate 1-phosphohydrolase (MNXR39683_i), EC 3.1.3.11
   H2O + D-fructofuranose 1,6-bisphosphate(4-) ⇌ beta-D-fructofuranose 6-phosphate(2-) + phosphate  (intracellular)
   Genes: Q7S_02290 or Q7S_21935 or Q7S_03610 or Q7S_21970

18. D-Mannitol-1-phosphate:NAD+ 5-oxidoreductase (MNXR35749_i), EC 1.1.1.140, 1.1.1.17
   H(+) + NADH(2-) + beta-D-fructofuranose 6-phosphate(2-) ⇌ NAD(+) + D-sorbitol-6-phosphate  (intracellular)
   Genes: Q7S_00165

19. D-sorbitol-6-phosphate:NAD 2-oxidoreductase (MNXR36195_i), EC 1.1.1.140
   H(+) + NADH(2-) + beta-D-fructofuranose 6-phosphate(2-) ⇌ D-glucitol 6-phosphate + NAD(+)  (intracellular)
   Genes: Q7S_18745

20. D-mannose-6-phosphate aldose-ketose-isomerase (MNXR35641_i), EC 5.3.1.8
   beta-D-fructofuranose 6-phosphate(2-) ⇌ D-mannopyranose 6-phosphate(2-)  (intracellular)
   Genes: Q7S_11160

21. D-mannose 6-phosphate 1,6-phosphomutase (MNXR4351_i), EC 5.4.2.8
   alpha-D-mannose 1-phosphate(2-) ⇌ D-mannopyranose 6-phosphate(2-)  (intracellular)
   Genes: Q7S_18055 or Q7S_21415

22. diphosphate:D-fructose-6-phosphate 1-phosphotransferase (MNXR39690_i), EC 2.7.1.90
   H(+) + D-fructofuranose 1,6-bisphosphate(4-) + phosphate ⇌ diphosphate(3-) + beta-D-fructofuranose 6-phosphate(2-)  (intracellular)
   Genes: Q7S_02290 or Q7S_03610 or Q7S_21935 or Q7S_21970

23. GTP:alpha-D-mannose-1-phosphate guanylyltransferase (MNXR3412_i), EC 2.7.7.13
   H(+) + GTP + alpha-D-mannose 1-phosphate(2-) ⇌ diphosphate(3-) + GDP-alpha-D-mannose  (intracellular)
   Genes: Q7S_18060

24. GDP-mannose 4,6-hydro-lyase (GDP-4-dehydro-6-deoxy-D-mannose-forming) (MNXR2783_i), EC 4.2.1.47
   H2O + GDP-4-dehydro-6-deoxy-alpha-D-mannose(2-) ⇌ GDP-alpha-D-mannose  (intracellular)
   Genes: Q7S_18045

25. GDP:D-mannose-1-phosphate guanylyltransferase (MNXR55693_i), EC 2.7.7.22
   H(+) + GDP-alpha-D-mannose + phosphate ⇌ H(+) + GDP(2-) + alpha-D-mannose 1-phosphate(2-)  (intracellular)
   Genes: Q7S_18060

26. alpha-D-mannosyl-3-phosphoglycerate phosphohydrolase (MNXR7333_i), EC 3.1.3.70
   2-(alpha-D-mannosyl)-D-glycerate + phosphate ⇌ 2-(alpha-D-mannosyl)-3-phosphonatoglycerate(3-) + H2O  (intracellular)
   Genes: Q7S_11380